GCF_964239495.1 (pascalaldo/bigg_models_data): Phenylalanine, tyrosine and tryptophan biosynthesis
Organism: an organism or community that the file does not name
4 reactions and 4 genes.
The model file names no subsystems; reactions are grouped by the subsystem or pathway that their identifiers have in BiGG, VMH, KEGG or MetaCyc, so a group may be only a fragment of its pathway.

1. Anthranilate synthase 2, EC 4.1.3.27
   Chorismate + Ammonium → Anthranilate + H2O + H+ + Pyruvate  (cytosol)
   Genes: CLOINNGCF_964239495_06535 and CLOINNGCF_964239495_06540
   KEGG R00985; MetaNetX MNXR95844

2. ARNO
   L-Arogenate + NAD+ → CO2 + H+ + NADH + L-Tyrosine  (cytosol)
   Genes: CLOINNGCF_964239495_09850

3. L-Arogenate hydro-lyase, EC 4.2.1.51, 4.2.1.91
   L-Arogenate → CO2 + H2O + L-Phenylalanine  (cytosol)
   Genes: CLOINNGCF_964239495_09825
   Rhea 12536, 12537; KEGG R00691; MetaNetX MNXR95958

4. C4HP
   3-(4-Hydroxyphenyl)pyruvate + H+ ⇌ 4-Hydroxyphenylacetaldehyde + CO2  (cytosol)

Genes: CLOINNGCF_964239495_06535, CLOINNGCF_964239495_06540, CLOINNGCF_964239495_09850, CLOINNGCF_964239495_09825